Methionine Metabolism in Clostridium leptum DSM 753
Subsystem of EMBL GEMs Clostridium leptum DSM 753, a genome-scale metabolic model of Clostridium leptum DSM 753. It holds 12 reactions and 10 genes.
The model file names no subsystems; reactions are grouped by the subsystem or pathway that their identifiers have in BiGG, VMH, KEGG or MetaCyc, so a group may be only a fragment of its pathway.

1. Homoserine O trans acetylase, EC 2.3.1.31
   Acetyl-CoA + L-Homoserine ⇌ CoA + O Acetyl L homoserine  (cytosol)
   Genes: WP_003529755.1 or WP_003531594.1

2. O acetylhomoserine  thiol  lyase, EC 2.5.1.49
   Hydrogen sulfide + O Acetyl L homoserine → Acetate + H+ + L-Homocysteine  (cytosol)
   Genes: WP_003529755.1 or WP_003529830.1

3. Adenosylhomocysteinase, EC 3.3.1.1
   S-Adenosyl-L-homocysteine + H2O ⇌ Adenosine + L-Homocysteine  (cytosol)

4. Methionine synthase, EC 2.1.1.13
   5-Methyltetrahydrofolate + L-Homocysteine → H+ + L-Methionine + 5,6,7,8-Tetrahydrofolate  (cytosol)
   Genes: WP_003532436.1

5. Methionine adenosyltransferase, EC 2.5.1.6
   ATP + H2O + L-Methionine → S-Adenosyl-L-methionine + Phosphate + Diphosphate  (cytosol)
   Genes: WP_003528358.1 or WP_003531160.1 or WP_022237238.1

6. Cytosine 5 methyltransferase, EC 2.1.1.37
   S-Adenosyl-L-methionine + Cytosine ⇌ S-Adenosyl-L-homocysteine + H+ + 5-Methylcytosine  (cytosol)
   Genes: WP_003531151.1

7. S-adenosylhomocysteine nucleosidase, EC 3.2.2.9
   S-Adenosyl-L-homocysteine + H2O → Adenine + S-Ribosyl-L-homocysteine  (cytosol)
   Genes: WP_003531630.1

8. S-ribosylhomocysteine cleavage enzyme, EC 4.4.1.21
   S-Ribosyl-L-homocysteine → 4,5-dihydroxy-2,3-pentanedione + L-Homocysteine  (cytosol)
   Genes: WP_003527928.1

9. 4,5-dihydroxy-2,3-pentanedione cyclization (spontaneous)
   4,5-dihydroxy-2,3-pentanedione → (2R,4S)-2-methyl-2,4-dihydroxydihydrofuran-3-one  (cytosol)
   Genes: none (spontaneous)

10. (2R,4S)-2-methyl-2,3,3,4-tetrahydroxytetrahydrofuran synthesis (spontaneous)
   H2O + (2R,4S)-2-methyl-2,4-dihydroxydihydrofuran-3-one → (2R,4S)-2-methyl-2,3,3,4-tetrahydroxytetrahydrofuran  (cytosol)
   Genes: none (spontaneous)

11. Homoserine O-succinyltransferase, EC 2.3.1.46
   L-Homoserine + Succinyl-CoA → CoA + O-Succinyl-L-homoserine  (cytosol)
   Genes: WP_003531594.1

12. O-succinylhomoserine lyase (H2S), EC 2.5.1.48
   Hydrogen sulfide + O-Succinyl-L-homoserine → H+ + L-Homocysteine + Succinate  (cytosol)
   Genes: WP_003529755.1